BPE_RA7 (Devlin-Moyer/macaw), a genome-scale metabolic model of an organism or community that the file does not name: subsystems with one or two reactions (part 5 of 5)

UDP-alpha-D-glucuronate biosynthesis (from UDP-glucose)
- UDP-alpha-D-glucose + 2 NAD+ + H2O → 2 NADH + 3 H+ + UDP-alpha-D-glucuronate in the system. UDP-glucose 6-dehydrogenase;UDP-glucose dehydrogenase (EC 1.1.1.22), encoded by BP3728.

3,6-anhydro-alpha-L-galactopyranose degradation
- 2-dehydro-3-deoxy-D-gluconate + NAD+ ⇌ 3-deoxy-D-glycero-2,5-hexodiulosonate + NADH + H+ in the system. 2-dehydro-3-deoxy-D-gluconate 5-dehydrogenase;2,5-didehydro-3-deoxy-L-galactonate 5-reductase;2-keto-3-deoxy-D-gluconate dehydrogenase (EC 1.1.1.127), encoded by BP0229.

4-deoxy-L-threo-hex-4-enopyranuronate degradation
- 2-dehydro-3-deoxy-D-gluconate + NAD+ ⇌ 3-deoxy-D-glycero-2,5-hexodiulosonate + NADH + H+ in the system. 2-dehydro-3-deoxy-D-gluconate 5-dehydrogenase;2,5-didehydro-3-deoxy-L-galactonate 5-reductase;2-keto-3-deoxy-D-gluconate dehydrogenase (EC 1.1.1.127), encoded by BP0229.

L-citrulline degradation
- carbamoyl phosphate + L-ornithine ⇌ L-citrulline + H+ + phosphate in the system. ornithine carbamoyltransferase;ornithine carbamoyltransferase, catabolic;L-ornithine carbamoyltransferase (EC 2.1.3.3), encoded by BP3538.

sitosterol degradation to androstenedione
- 17-hydroxy-3-oxo-4-pregnane-20-carboxyl-CoA → androst-4-ene-3,17-dione + propanoyl-CoA in the system. 3-oxo-23,24-bisnorchol-4-en-17-ol-22-oyl-CoA lyase, encoded by BP0332 or BP0636 or BP1784 or BP2557.
- an oxidized electron carrier + 3-oxo-4-pregnene-20-carboxyl-CoA → 3-oxo-4,17-pregnadiene-20-carboxyl-CoA + A(H2) in the system. 3-oxo-23,24-bisnorchol-4-en-22-oyl-CoA dehydrogenase, encoded by BP0420.

4-aminobutanoate degradation II
- 2-oxoglutarate + 4-aminobutanoate ⇌ L-glutamate + succinate semialdehyde in the system. 4-aminobutyrate aminotransferase;gamma-aminobutyrate transaminase;4-aminobutyrate transaminase (EC 2.6.1.19), encoded by BP1977 or BP2298.

GABA shunt
- 2-oxoglutarate + 4-aminobutanoate ⇌ L-glutamate + succinate semialdehyde in the system. 4-aminobutyrate aminotransferase;gamma-aminobutyrate transaminase;4-aminobutyrate transaminase (EC 2.6.1.19), encoded by BP1977 or BP2298.

4-aminobutanoate degradation I
- 2-oxoglutarate + 4-aminobutanoate ⇌ L-glutamate + succinate semialdehyde in the system. 4-aminobutyrate aminotransferase;gamma-aminobutyrate transaminase;4-aminobutyrate transaminase (EC 2.6.1.19), encoded by BP1977 or BP2298.

ornithine lipid biosynthesis
- L-ornithine + (R)-3-Hydroxyacyl-[acyl-carrier protein] → Acyl carrier protein + LYSO-ORNITHINE-LIPIDS + H+ in the system. L-ornithine N 3-hydroxy acyltransferase, encoded by BP1074.

L-lactaldehyde degradation (anaerobic)
- NAD+ + (S)-propane-1,2-diol ⇌ (S)-lactaldehyde + NADH + H+ in the system. L-lactaldehyde reductase;L-1,2-propanediol oxidoreductase (EC 1.1.1.77), encoded by BP2820.

penicillin G and penicillin V biosynthesis
- ATP + coenzyme A + phenylacetate → AMP + phenylacetyl-CoA + diphosphate in the system. phenylacetyl-CoA ligase;phenylacetate-CoA ligase (EC 6.2.1.30), encoded by BP2098 or BP2675 or BP3189.

phenylacetate degradation II (anaerobic)
- ATP + coenzyme A + phenylacetate → AMP + phenylacetyl-CoA + diphosphate in the system. phenylacetyl-CoA ligase;phenylacetate-CoA ligase (EC 6.2.1.30), encoded by BP2098 or BP2675 or BP3189.

L-phenylalanine degradation IV (mammalian, via side chain)
- ATP + coenzyme A + phenylacetate → AMP + phenylacetyl-CoA + diphosphate in the system. phenylacetyl-CoA ligase;phenylacetate-CoA ligase (EC 6.2.1.30), encoded by BP2098 or BP2675 or BP3189.

4-nitrobenzoate degradation
- 4-nitrobenzoate + 2 NADH-P-OR-NOP + 2 H+ → 4-hydroxylaminobenzoate + 2 NAD(P)+ + H2O in the system. 4-nitrobenzoate reductase, encoded by BP3845.

4-chloro-2-methylphenoxyacetate degradation
- 2-oxoglutarate + 4-chloro-2-methylphenoxyacetate + oxygen → CO2 + 2-methyl-4-chlorophenol + glyoxylate + succinate in the system. 4-chloro-2-methylphenoxyacetate dioxygenase, encoded by BP1665.

gamma-resorcylate degradation I
- gamma-resorcylate + H+ ⇌ CO2 + resorcinol in the system. gamma-resorcylate decarboxylase (EC 4.1.1.103), encoded by BP0578.

gamma-resorcylate degradation II
- gamma-resorcylate + H+ ⇌ CO2 + resorcinol in the system. gamma-resorcylate decarboxylase (EC 4.1.1.103), encoded by BP0578.

ubiquinol-9 biosynthesis (prokaryotic)
- 6-methoxy-3-methyl-2-all-trans-nonaprenyl-1,4-benzoquinol + A(H2) + oxygen → an oxidized electron carrier + 3-demethylubiquinol-9 + H2O in the system. 5-demethoxyubiquinol hydroxylase, encoded by BP3152.

ubiquinol-9 biosynthesis (eukaryotic)
- 6-methoxy-3-methyl-2-all-trans-nonaprenyl-1,4-benzoquinol + A(H2) + oxygen → an oxidized electron carrier + 3-demethylubiquinol-9 + H2O in the system. 5-demethoxyubiquinol hydroxylase, encoded by BP3152.

oleate biosynthesis IV (anaerobic)
- D-3-Hydroxydodecanoyl-[acp] → (2E)-Dodecenoyl-[acp] + H2O in the system. (R)-3-hydroxydodecanoyl-[acp] dehydratase;(R)3-hydroxydodecanoyl-[acp]-[acyl-carrier protein]hydro-lyase (trans-dodeca-2-enoyl-[acyl-carrier-protein]-forming);(3R)-3-hydroxydodecanoyl dehydratase;3-hydroxydodecanoyl-[acyl-carrier protein] dehydratase;(3R)-3-hydroxydodecanoyl-[acyl-carrier protein] dehydratase (EC 2.3.1.86, 2.3.1.85, 4.2.1.59), encoded by BP1430.

cardiolipin biosynthesis I
- 2 L-1-PHOSPHATIDYL-GLYCEROL → CARDIOLIPIN + glycerol in the system. cardiolipin synthase, encoded by BP0711 or BP1339 or BP2225 or BP3518.
- CDP-DAG + sn-glycerol 3-phosphate → CMP + 1-(3-sn-phosphatidyl)-sn-glycerol 3-phosphate + H+ in the system. phosphatidylglycerophosphate synthase;phosphatidylglycerolphosphate synthase;CDP-diacylglycerol--glycerol-3-phosphate 3-phosphatidyltransferase;CDP-diacylglycerol glycerol-3-phosphate 3-phosphatidyltransferase (EC 2.7.8.5), encoded by BP2082.

3-hydroxy-4-methyl-anthranilate biosynthesis II
- oxygen + L-tryptophan → N-formylkynurenine in the system. indoleamine 2,3-dioxygenase;tryptophan dioxygenase;tryptophan 2,3-dioxygenase (EC 1.13.11.11, 1.13.11.52), encoded by BP1233.
- N-formylkynurenine + H2O → L-kynurenine + formate + H+ in the system. kynurenine formamidase;arylformamidase (EC 3.5.1.9), encoded by BP0300.

3-hydroxy-4-methyl-anthranilate biosynthesis I
- oxygen + L-tryptophan → N-formylkynurenine in the system. indoleamine 2,3-dioxygenase;tryptophan dioxygenase;tryptophan 2,3-dioxygenase (EC 1.13.11.11, 1.13.11.52), encoded by BP1233.
- N-formylkynurenine + H2O → L-kynurenine + formate + H+ in the system. kynurenine formamidase;arylformamidase (EC 3.5.1.9), encoded by BP0300.

L-tryptophan degradation to 2-amino-3-carboxymuconate semialdehyde
- oxygen + L-tryptophan → N-formylkynurenine in the system. indoleamine 2,3-dioxygenase;tryptophan dioxygenase;tryptophan 2,3-dioxygenase (EC 1.13.11.11, 1.13.11.52), encoded by BP1233.
- N-formylkynurenine + H2O → L-kynurenine + formate + H+ in the system. kynurenine formamidase;arylformamidase (EC 3.5.1.9), encoded by BP0300.

inosine 5'-phosphate degradation
- IMP + NAD+ + H2O ⇌ NADH + H+ + XMP in the system. inosine-5'-monophosphate dehydrogenase;IMP dehydrogenase (EC 1.1.1.205), encoded by BP2625.

adenosine nucleotides degradation I
- IMP + NAD+ + H2O ⇌ NADH + H+ + XMP in the system. inosine-5'-monophosphate dehydrogenase;IMP dehydrogenase (EC 1.1.1.205), encoded by BP2625.

methylthiopropanoate degradation I (cleavage)
- 3-(methylthio)propionyl-CoA + FAD + H+ → 3-(methylthio)acryloyl-CoA + FADH2 in the system. 3-methylmercaptopropionyl-CoA dehydrogenase, encoded by BP0964. PMID 21562561.

iso-bile acids biosynthesis II
- isolithocholate + NADP+ ⇌ 3-oxo-5beta-cholan-24-oate + NADPH + H+ in the system. 3-oxo-lithocholate 3-dehydrogenase;isolithocholate 3-dehydrogenase (EC 1.1.1.393), encoded by BP1581.
- isodeoxycholate + NADP+ ⇌ 12alpha-hydroxy-3-oxo-5beta-cholan-24-oate + NADPH + H+ in the system. 3-oxo-deoxycholate 3-dehydrogenase (EC 1.1.1.393), encoded by BP1581.

toluene degradation to benzoyl-CoA (anaerobic)
- (E)-2-benzylidenesuccinyl-CoA + H2O → 2-carboxymethyl-3-hydroxyphenylpropanoyl-CoA in the system. phenylitaconyl-CoA hydratase (EC 4.2.1.17), encoded by BP3706 or BP3848.
- 2-carboxymethyl-3-hydroxyphenylpropanoyl-CoA + NAD+ → benzoylsuccinyl-CoA + NADH + H+ in the system. 3-hydroxyacyl-CoA dehydrogenase (EC 1.1.1.35), encoded by BP0219 or BP2554.

2,5-xylenol and 3,5-xylenol degradation
- (R)-citramalate ⇌ citraconate + H2O in the system. (R)-2-methylmalate hydro-lyase (2-methylmaleate-forming) (EC 4.2.1.35), encoded by BP1356 or BP1482.

rosmarinic acid biosynthesis II
- 3,4-dihydroxyphenylpyruvate + NADPH + H+ → (R)-3- (3,4-dihydroxyphenyl)lactate + NADP+ in the system. hydroxyphenyllactate dehydrogenase;R(+)-3,4-dihydroxyphenyllactate:NADP+ oxidoreductase (EC 1.1.1.237), encoded by BP0379.

dTDP-L-daunosamine biosynthesis
- dTDP-alpha-D-glucose → dTDP-4-dehydro-6-deoxy-alpha-D-glucopyranose + H2O in the system. dTDP-glucose 4,6-dehydratase;dTDP-glucose-4,6-dehydratase;dTDP-D-glucose 4,6-dehydratase (EC 4.2.1.46), encoded by BP0109.
- dTDP-4-dehydro-6-deoxy-alpha-D-glucopyranose → dTDP-4-dehydro-beta-L-rhamnose in the system. dTDP-4-dehydrorhamnose 3,5-epimerase;dTDP-4-dehydro-6-deoxy-alpha-D-glucose 3,5-epimerase;dTDP-4-keto-6-deoxyglucose 3,5-epimerase;dTDP-4-dehydro-6-deoxy-glucose-3,5-epimerase (EC 5.1.3.13), encoded by BP0107.

dTDP-D-ravidosamine and dTDP-4-acetyl-D-ravidosamine biosynthesis
- dTDP-alpha-D-glucose → dTDP-4-dehydro-6-deoxy-alpha-D-glucopyranose + H2O in the system. dTDP-glucose 4,6-dehydratase;dTDP-glucose-4,6-dehydratase;dTDP-D-glucose 4,6-dehydratase (EC 4.2.1.46), encoded by BP0109.

dTDP-beta-L-digitoxose biosynthesis
- dTDP-alpha-D-glucose → dTDP-4-dehydro-6-deoxy-alpha-D-glucopyranose + H2O in the system. dTDP-glucose 4,6-dehydratase;dTDP-glucose-4,6-dehydratase;dTDP-D-glucose 4,6-dehydratase (EC 4.2.1.46), encoded by BP0109.

dTDP-D-forosamine biosynthesis
- dTDP-alpha-D-glucose → dTDP-4-dehydro-6-deoxy-alpha-D-glucopyranose + H2O in the system. dTDP-glucose 4,6-dehydratase;dTDP-glucose-4,6-dehydratase;dTDP-D-glucose 4,6-dehydratase (EC 4.2.1.46), encoded by BP0109.

dTDP-D-olivose, dTDP-D-oliose and dTDP-D-mycarose biosynthesis
- dTDP-alpha-D-glucose → dTDP-4-dehydro-6-deoxy-alpha-D-glucopyranose + H2O in the system. dTDP-glucose 4,6-dehydratase;dTDP-glucose-4,6-dehydratase;dTDP-D-glucose 4,6-dehydratase (EC 4.2.1.46), encoded by BP0109.

dTDP-L-olivose biosynthesis
- dTDP-alpha-D-glucose → dTDP-4-dehydro-6-deoxy-alpha-D-glucopyranose + H2O in the system. dTDP-glucose 4,6-dehydratase;dTDP-glucose-4,6-dehydratase;dTDP-D-glucose 4,6-dehydratase (EC 4.2.1.46), encoded by BP0109.

dTDP-L-megosamine biosynthesis
- dTDP-alpha-D-glucose → dTDP-4-dehydro-6-deoxy-alpha-D-glucopyranose + H2O in the system. dTDP-glucose 4,6-dehydratase;dTDP-glucose-4,6-dehydratase;dTDP-D-glucose 4,6-dehydratase (EC 4.2.1.46), encoded by BP0109.

dTDP-beta-L-4-epi-vancosamine biosynthesis
- dTDP-alpha-D-glucose → dTDP-4-dehydro-6-deoxy-alpha-D-glucopyranose + H2O in the system. dTDP-glucose 4,6-dehydratase;dTDP-glucose-4,6-dehydratase;dTDP-D-glucose 4,6-dehydratase (EC 4.2.1.46), encoded by BP0109.

dTDP-N-acetylthomosamine biosynthesis
- dTDP-alpha-D-glucose → dTDP-4-dehydro-6-deoxy-alpha-D-glucopyranose + H2O in the system. dTDP-glucose 4,6-dehydratase;dTDP-glucose-4,6-dehydratase;dTDP-D-glucose 4,6-dehydratase (EC 4.2.1.46), encoded by BP0109.

dTDP-D-desosamine biosynthesis
- dTDP-alpha-D-glucose → dTDP-4-dehydro-6-deoxy-alpha-D-glucopyranose + H2O in the system. dTDP-glucose 4,6-dehydratase;dTDP-glucose-4,6-dehydratase;dTDP-D-glucose 4,6-dehydratase (EC 4.2.1.46), encoded by BP0109.

dTDP-L-mycarose biosynthesis
- dTDP-alpha-D-glucose → dTDP-4-dehydro-6-deoxy-alpha-D-glucopyranose + H2O in the system. dTDP-glucose 4,6-dehydratase;dTDP-glucose-4,6-dehydratase;dTDP-D-glucose 4,6-dehydratase (EC 4.2.1.46), encoded by BP0109.

dTDP-6-deoxy-alpha-D-allose biosynthesis
- dTDP-alpha-D-glucose → dTDP-4-dehydro-6-deoxy-alpha-D-glucopyranose + H2O in the system. dTDP-glucose 4,6-dehydratase;dTDP-glucose-4,6-dehydratase;dTDP-D-glucose 4,6-dehydratase (EC 4.2.1.46), encoded by BP0109.

dTDP-alpha-D-mycaminose biosynthesis
- dTDP-alpha-D-glucose → dTDP-4-dehydro-6-deoxy-alpha-D-glucopyranose + H2O in the system. dTDP-glucose 4,6-dehydratase;dTDP-glucose-4,6-dehydratase;dTDP-D-glucose 4,6-dehydratase (EC 4.2.1.46), encoded by BP0109.

dTDP-3-acetamido-3,6-dideoxy-alpha-D-glucose biosynthesis
- dTDP-alpha-D-glucose → dTDP-4-dehydro-6-deoxy-alpha-D-glucopyranose + H2O in the system. dTDP-glucose 4,6-dehydratase;dTDP-glucose-4,6-dehydratase;dTDP-D-glucose 4,6-dehydratase (EC 4.2.1.46), encoded by BP0109.

dTDP-N-acetylviosamine biosynthesis
- dTDP-alpha-D-glucose → dTDP-4-dehydro-6-deoxy-alpha-D-glucopyranose + H2O in the system. dTDP-glucose 4,6-dehydratase;dTDP-glucose-4,6-dehydratase;dTDP-D-glucose 4,6-dehydratase (EC 4.2.1.46), encoded by BP0109.

dTDP-D-beta-fucofuranose biosynthesis
- dTDP-alpha-D-glucose → dTDP-4-dehydro-6-deoxy-alpha-D-glucopyranose + H2O in the system. dTDP-glucose 4,6-dehydratase;dTDP-glucose-4,6-dehydratase;dTDP-D-glucose 4,6-dehydratase (EC 4.2.1.46), encoded by BP0109.

dTDP-4-O-demethyl-beta-L-noviose biosynthesis
- dTDP-alpha-D-glucose → dTDP-4-dehydro-6-deoxy-alpha-D-glucopyranose + H2O in the system. dTDP-glucose 4,6-dehydratase;dTDP-glucose-4,6-dehydratase;dTDP-D-glucose 4,6-dehydratase (EC 4.2.1.46), encoded by BP0109.
- dTDP-4-dehydro-6-deoxy-alpha-D-glucopyranose → dTDP-4-dehydro-beta-L-rhamnose in the system. dTDP-4-dehydrorhamnose 3,5-epimerase;dTDP-4-dehydro-6-deoxy-alpha-D-glucose 3,5-epimerase;dTDP-4-keto-6-deoxyglucose 3,5-epimerase;dTDP-4-dehydro-6-deoxy-glucose-3,5-epimerase (EC 5.1.3.13), encoded by BP0107.

dTDP-L-rhamnose biosynthesis II
- dTDP-alpha-D-glucose → dTDP-4-dehydro-6-deoxy-alpha-D-glucopyranose + H2O in the system. dTDP-glucose 4,6-dehydratase;dTDP-glucose-4,6-dehydratase;dTDP-D-glucose 4,6-dehydratase (EC 4.2.1.46), encoded by BP0109.

dTDP-3-acetamido-alpha-D-fucose biosynthesis
- dTDP-alpha-D-glucose → dTDP-4-dehydro-6-deoxy-alpha-D-glucopyranose + H2O in the system. dTDP-glucose 4,6-dehydratase;dTDP-glucose-4,6-dehydratase;dTDP-D-glucose 4,6-dehydratase (EC 4.2.1.46), encoded by BP0109.

formate oxidation to CO2
- formate + NAD+ ⇌ CO2 + NADH in the system. NAD-dependent formate dehydrogenase (EC 1.2.1.2), encoded by BP1513.

oxalate degradation III
- formate + NAD+ ⇌ CO2 + NADH in the system. NAD-dependent formate dehydrogenase (EC 1.2.1.2), encoded by BP1513.

(Kdo)2-lipid A biosynthesis I
- Dodecanoyl-ACP + alpha-Kdo-(2->4)-alpha-Kdo-(2->6)-lipid IVA → Acyl carrier protein + alpha-Kdo-(2->4)-alpha-Kdo-(2->6)-(lauroyl)-lipid IVA in the system. lauroyl acyltransferase (EC 2.3.1.241), encoded by BP3073.

superpathway of (Kdo)2-lipid A biosynthesis
- Dodecanoyl-ACP + alpha-Kdo-(2->4)-alpha-Kdo-(2->6)-lipid IVA → Acyl carrier protein + alpha-Kdo-(2->4)-alpha-Kdo-(2->6)-(lauroyl)-lipid IVA in the system. lauroyl acyltransferase (EC 2.3.1.241), encoded by BP3073.

ethylbenzene degradation (anaerobic)
- 2 ATP + hydrogencarbonate + acetophenone + H2O → 2 ADP + 3-oxo-3-phenylpropanoate + 2 H+ + 2 phosphate in the system. acetophenone carboxylase (EC 6.4.1.8), encoded by BP0753 or BP0822.

3-dehydroquinate biosynthesis I
- D-erythrose 4-phosphate + phosphoenolpyruvate + H2O ⇌ 3-deoxy-D-arabino-heptulosonate 7-phosphate + phosphate in the system. 3-deoxy-7-phosphoheptulonate synthase;DAHP synthase (EC 2.5.1.54), encoded by BP2908.
- 3-deoxy-D-arabino-heptulosonate 7-phosphate → 3-dehydroquinate + phosphate in the system. 3-dehydroquinate synthase (EC 4.2.3.4), encoded by BP3657.

D-cycloserine biosynthesis
- acetyl-CoA + L-serine → O-acetyl-L-serine + coenzyme A in the system. serine acetyltransferase;serine O-acetyltransferase (EC 2.3.1.30), encoded by BP1972.

seleno-amino acid biosynthesis
- acetyl-CoA + L-serine → O-acetyl-L-serine + coenzyme A in the system. serine acetyltransferase;serine O-acetyltransferase (EC 2.3.1.30), encoded by BP1972.

daunorubicin biosynthesis
- 3,5,7,9,11,13,15,17,19-nonaoxohenicosanoyl-[acp] + NADPH + H+ → 9-hydroxy-3,5,7,11,13,15,17,19-octaoxohenicosanoyl-[acp] + NADP+ in the system. 3,5,7,9,11,13,15,17,19-nonaoxohenicosanoate reductase, encoded by BP2726.

aclacinomycin biosynthesis
- 3,5,7,9,11,13,15,17,19-nonaoxohenicosanoyl-[acp] + NADPH + H+ → 9-hydroxy-3,5,7,11,13,15,17,19-octaoxohenicosanoyl-[acp] + NADP+ in the system. 3,5,7,9,11,13,15,17,19-nonaoxohenicosanoate reductase, encoded by BP2726.

glycine biosynthesis II
- glycine + PROTEIN-LIPOYLLYSINE + H+ ⇌ AMINOMETHYLDIHYDROLIPOYL-GCVH + CO2 in the system. glycine decarboxylase;glycine dehydrogenase (EC 1.4.4.2), encoded by BP0197.

4-hydroxymandelate degradation
- (S)-4-hydroxymandelate + ETR-Quinones → 2-(4-hydroxyphenyl)-2-oxoacetate + ETR-Quinols in the system. (S)-2-hydroxy-2-(4-hydroxyphenyl)acetate:acceptor 2-oxidoreductase;(S)-mandelate dehydrogenase, encoded by BP1293 or BP1669.

taurine degradation IV
- 2-oxoglutarate + oxygen + taurine → CO2 + 2-aminoacetaldehyde + H+ + sulfite + succinate in the system. taurine dioxygenase (EC 1.14.11.17), encoded by BP3455 or BP3856.

2-acetamido-4-amino-2,4,6-trideoxy-alpha-D-galactosyl-diphospho-ditrans,octacis-undecaprenol biosynthesis
- UDP-2-acetamido-4-amino-2,4,6-trideoxy-alpha-D-galactose + di-trans,octa-cis-undecaprenyl phosphate → 2-acetamido-4-amino-2,4,6-trideoxy-alpha-D-galactosyl-diphospho-ditrans,octacis-undecaprenol + UMP in the system. undecaprenyl-phosphate 2-acetamido-4-amino-2,4,6-trideoxy-alpha-D-galactose phosphotransferase;UDP-acetamido-4-amino-6-deoxygalactopyranose transferase, encoded by BP0087. PMID 23458065.
- UDP-N-acetyl-alpha-D-glucosamine → UDP-2-acetamido-2,6-dideoxy-alpha-D-xylo-hex4-ulose + H2O in the system. UDP-N-acetylglucosamine C-6 dehydratase;UDP-N-acetylglucosamine 4,6-dehydratase (configuration-retaining) (EC 4.2.1.135), encoded by BP0082. PMID 6286454, 16286454, 21506607.

mithramycin biosynthesis
- (4S)-2-acetyl-3,4,8,10,11,12-hexahydroxy-1,4-dihydrotetracen-1-one + 2 NADPH + oxygen + 3 H+ → 4-demethylpremithracinone + 2 NADP+ + H2O in the system. (4S)-2-acetyl-3,4,8,10,11,12-hexahydroxy-1,4-dihydrotetracen-1-one monooxygenase, encoded by BP3131.

guanylyl molybdenum cofactor biosynthesis
- MoO2-molybdopterin cofactor + GTP + H+ → guanylyl molybdenum cofactor + diphosphate in the system. molybdenum cofactor guanylyltransferase (EC 2.7.7.77), encoded by BP1466.

urea degradation I
- ATP + CO2 + urea + H2O → ADP + urea-1-carboxylate + 2 H+ + phosphate in the system. urea carboxylase (EC 6.3.4.6), encoded by BP0151.
- urea-1-carboxylate + 3 H+ + H2O → 2 ammonium + 2 CO2 in the system. allophanate hydrolase (EC 3.5.1.54), encoded by BP0151.

CDP-4-dehydro-3,6-dideoxy-D-glucose biosynthesis
- CDP-4-dehydro-6-deoxy-D-glucose + NADH-P-OR-NOP + H+ → CDP-4-dehydro-3,6-dideoxy-D-glucose + NAD(P)+ + H2O in the system. CDP-4-dehydro-6-deoxyglucose reductase (EC 1.17.1.1), encoded by BP0362 or BP1817.

adenosine deoxyribonucleotides de novo biosynthesis
- ATP + dADP → ADP + dATP in the system. dADP kinase (EC 2.7.4.6), encoded by BP2202.

adenosine deoxyribonucleotides de novo biosynthesis II
- ATP + dADP → ADP + dATP in the system. dADP kinase (EC 2.7.4.6), encoded by BP2202.

protein O-glycosylation (bacterial)
- N,N'-diacetyl-alpha-D-bacillosaminyl-diphospho-tri-trans,hepta-cis-undecaprenol + UDP-alpha-D-galactose → galactosaminyl-alpha1,3-N,N'-diacetylbacillosaminyl-alpha1-diphospho-di-trans,octa-cis-undecaprenol + H+ + UDP in the system. galactosaminyl-alpha1,3-N,N'-diacetylbacillosaminyl-alpha1-diphospho-di-trans,octa-cis-undecaprenol synthase, encoded by BP3143. PMID 21542610.

ammonia assimilation cycle I
- 2-oxoglutarate + L-glutamine + NADH + H+ → 2 L-glutamate + NAD+ in the system. glutamate synthase (NADH-dependent) (EC 1.4.1.14), encoded by BP3753 or BP3754.

L-glutamate biosynthesis IV
- 2-oxoglutarate + L-glutamine + NADH + H+ → 2 L-glutamate + NAD+ in the system. glutamate synthase (NADH-dependent) (EC 1.4.1.14), encoded by BP3753 or BP3754.

ketogluconate metabolism
- 2,5-didehydro-D-gluconate + NADPH + H+ → 2-keto-L-gulonate + NADP+ in the system. 2,5-diketo-D-gluconate reductase;2,5-didehydrogluconate reductase (2-keto-L-gulonate forming) (EC 1.1.1.346), encoded by BP0900 or BP1609. PMID 3597405, 10427017, 9618487.

L-ascorbate biosynthesis VI (engineered pathway)
- 2,5-didehydro-D-gluconate + NADPH + H+ → 2-keto-L-gulonate + NADP+ in the system. 2,5-diketo-D-gluconate reductase;2,5-didehydrogluconate reductase (2-keto-L-gulonate forming) (EC 1.1.1.346), encoded by BP0900 or BP1609. PMID 3597405, 10427017, 9618487.
- an oxidized electron carrier + D-gluconate → 2-keto-D-gluconate + A(H2) in the system. gluconate 2-dehydrogenase;D-gluconate dehydrogenase (EC 1.1.99.3), encoded by BP0692.

UDP-yelosamine biosynthesis
- UDP-N-acetyl-alpha-D-glucosamine → UDP-2-acetamido-2,6-dideoxy-alpha-D-xylo-hex4-ulose + H2O in the system. UDP-N-acetylglucosamine C-6 dehydratase;UDP-N-acetylglucosamine 4,6-dehydratase (configuration-retaining) (EC 4.2.1.135), encoded by BP0082. PMID 6286454, 16286454, 21506607.

UDP-N-acetyl-alpha-D-fucosamine biosynthesis
- UDP-N-acetyl-alpha-D-glucosamine → UDP-2-acetamido-2,6-dideoxy-alpha-D-xylo-hex4-ulose + H2O in the system. UDP-N-acetylglucosamine C-6 dehydratase;UDP-N-acetylglucosamine 4,6-dehydratase (configuration-retaining) (EC 4.2.1.135), encoded by BP0082. PMID 6286454, 16286454, 21506607.

UDP-N,N'-diacetylbacillosamine biosynthesis
- UDP-N-acetyl-alpha-D-glucosamine → UDP-2-acetamido-2,6-dideoxy-alpha-D-xylo-hex4-ulose + H2O in the system. UDP-N-acetylglucosamine C-6 dehydratase;UDP-N-acetylglucosamine 4,6-dehydratase (configuration-retaining) (EC 4.2.1.135), encoded by BP0082. PMID 6286454, 16286454, 21506607.

UDP-N-acetyl-alpha-D-quinovosamine biosynthesis
- UDP-N-acetyl-alpha-D-glucosamine → UDP-2-acetamido-2,6-dideoxy-alpha-D-xylo-hex4-ulose + H2O in the system. UDP-N-acetylglucosamine C-6 dehydratase;UDP-N-acetylglucosamine 4,6-dehydratase (configuration-retaining) (EC 4.2.1.135), encoded by BP0082. PMID 6286454, 16286454, 21506607.

L-lactaldehyde degradation (aerobic)
- ETR-Quinones + (S)-lactate → ETR-Quinols + pyruvate in the system. L-lactate dehydrogenase, encoded by BP0484. PMID 15911532.

glycocholate metabolism (bacteria)
- cholate + NAD+ → 3alpha,12alpha-dihydroxy-7-oxo-5beta-cholan-24-oate + NADH + H+ in the system. cholate 7alpha-hydroxy dehydrogenase;7-alpha-hydroxysteroid dehydrogenase (EC 1.1.1.159), encoded by BP1645.

L-cysteine degradation II
- L-cysteine → 2-aminoprop-2-enoate + hydrogen sulfide + H+ in the system. L-cysteine desulfhydrase, encoded by BP0112 or BP0815 or BP0958.

sulfoquinovosyl diacylglycerol biosynthesis
- 1,2-Diacyl-sn-glycerol + UDP-alpha-D-sulfoquinovopyranose → H+ + SULFOQUINOVOSYLDIACYLGLYCEROL + UDP in the system. sulfoquinovosyldiacylglycerol synthase;UDP-sulfoquinovose:DAG sulfoquinovosyltransferase, encoded by BP3069.

cardiolipin biosynthesis II
- CDP-DAG + sn-glycerol 3-phosphate → CMP + 1-(3-sn-phosphatidyl)-sn-glycerol 3-phosphate + H+ in the system. phosphatidylglycerophosphate synthase;phosphatidylglycerolphosphate synthase;CDP-diacylglycerol--glycerol-3-phosphate 3-phosphatidyltransferase;CDP-diacylglycerol glycerol-3-phosphate 3-phosphatidyltransferase (EC 2.7.8.5), encoded by BP2082.

cardiolipin biosynthesis III
- CDP-DAG + sn-glycerol 3-phosphate → CMP + 1-(3-sn-phosphatidyl)-sn-glycerol 3-phosphate + H+ in the system. phosphatidylglycerophosphate synthase;phosphatidylglycerolphosphate synthase;CDP-diacylglycerol--glycerol-3-phosphate 3-phosphatidyltransferase;CDP-diacylglycerol glycerol-3-phosphate 3-phosphatidyltransferase (EC 2.7.8.5), encoded by BP2082.
- L-1-PHOSPHATIDYL-ETHANOLAMINE + L-1-PHOSPHATIDYL-GLYCEROL → CARDIOLIPIN + ethanolamine in the system. cardiolipin synthase, encoded by BP3092.

phosphatidylglycerol biosynthesis I (plastidic)
- CDP-DAG + sn-glycerol 3-phosphate → CMP + 1-(3-sn-phosphatidyl)-sn-glycerol 3-phosphate + H+ in the system. phosphatidylglycerophosphate synthase;phosphatidylglycerolphosphate synthase;CDP-diacylglycerol--glycerol-3-phosphate 3-phosphatidyltransferase;CDP-diacylglycerol glycerol-3-phosphate 3-phosphatidyltransferase (EC 2.7.8.5), encoded by BP2082.

phosphatidylglycerol biosynthesis II (non-plastidic)
- CDP-DAG + sn-glycerol 3-phosphate → CMP + 1-(3-sn-phosphatidyl)-sn-glycerol 3-phosphate + H+ in the system. phosphatidylglycerophosphate synthase;phosphatidylglycerolphosphate synthase;CDP-diacylglycerol--glycerol-3-phosphate 3-phosphatidyltransferase;CDP-diacylglycerol glycerol-3-phosphate 3-phosphatidyltransferase (EC 2.7.8.5), encoded by BP2082.

phospholipid remodeling (phosphatidylethanolamine, yeast)
- sn-glycero-3-phosphoethanolamine + H2O → ethanolamine + sn-glycerol 3-phosphate + H+ in the system. glycerophosphodiester phosphodiesterase;L-1-glycerophophorylethanolamine phosphodiesterase (EC 3.1.4.46, 3.1.4.2), encoded by BP1731. PMID 18083802.

sulfolactate degradation I
- (2R)-3-sulfolactate + NADP+ ⇌ 3-sulfopyruvate + NADPH + H+ in the system. R-sulfolactate oxidoreductase (EC 1.1.1.338), encoded by BP2521.

pyrimidine deoxyribonucleosides salvage
- dUMP + (-)CH2H4folate → DIHYDROFOLATE-GLU-N + dTMP in the system. thymidylate synthase;dTMP synthase;5,10-methylenetetrahydrofolate:dUMP C-methyltransferase (EC 2.1.1.45), encoded by BP3154.

tunicamycin biosynthesis
- UTP + H2O → diphosphate + H+ + UMP in the system. UTP pyrophosphatase;UTP diphosphatase (EC 3.6.1.9), encoded by BP2314. PMID 12218018.

acetate formation from acetyl-CoA III (succinate)
- acetate + succinyl-CoA ⇌ acetyl-CoA + succinate in the system. succinyl-CoA:acetate CoA-transferase;acetyl:succinate CoA-transferase;succinyl-CoA:CoA transferase (EC 2.8.3.18), encoded by BP2031.

polyhydroxydecanoate biosynthesis
- D-3-HYDROXYACYL-COA ⇌ trans-2,3-dehydroacyl-CoA + H2O in the system. (R)-specific enoyl-CoA hydratase;D-specific enoyl-CoA hydratase;trans-2-enoyl-CoA hydratase 2;D-3-hydroxyacyl-CoA hydro-lyase (EC 4.2.1.119), encoded by BP3201.

suberin monomers biosynthesis
- ATP + coenzyme A + ferulate → AMP + feruloyl-CoA + diphosphate in the system. feruloyl-CoA synthetase;ferulate coenzyme A ligase (EC 6.2.1.34), encoded by BP2870.

ferulate degradation
- ATP + coenzyme A + ferulate → AMP + feruloyl-CoA + diphosphate in the system. feruloyl-CoA synthetase;ferulate coenzyme A ligase (EC 6.2.1.34), encoded by BP2870.

cis-zeatin biosynthesis
- dimethylallyl diphosphate + 16S -rRNA adenine → 2-methylthio-N-dimethylallyladenosine37 in tRNA + diphosphate in the system. tRNA dimethylallyltransferase;tRNA(i6A37) synthase (EC 2.5.1.75), encoded by BP0243.

tetrapyrrole biosynthesis II (from glycine)
- 2 5-aminolevulinate → porphobilinogen + H+ + 2 H2O in the system. porphobilinogen synthase (EC 4.2.1.24), encoded by BP3648.
- 4 porphobilinogen + H2O → 4 ammonium + preuroporphyrinogen in the system. porphobilinogen deaminase;hydroxymethylbilane synthase (EC 2.5.1.61), encoded by BP2537.

furfural degradation
- an oxidized electron carrier + 2-furoyl-CoA + H2O → A(H2) + S-(5-hydroxy-2-furoyl)-CoA in the system. furoyl-CoA dehydrogenase (EC 1.3.99.8), encoded by BP0684A.

fatty acid beta-oxidation III (unsaturated, odd number)
- CIS-DELTA3-ENOYL-COA ⇌ trans-2,3-dehydroacyl-CoA in the system. Delta3-cis-Delta2-trans-enoyl-CoA isomerase;dodecenoyl-CoA D-isomerase;enoyl-CoA (cis)-(trans) isomerase;d3,d2-Enoyl-CoA Isomerase;3,2-trans-enoyl-CoA isomerase (EC 5.3.3.8), encoded by BP3305.

thiamine diphosphate biosynthesis IV (eukaryotes)
- 4-amino-2-methyl-5-(diphosphomethyl)pyrimidine + H+ + 4-methyl-5-(2-phosphooxyethyl)thiazole → diphosphate + thiamine phosphate in the system. thiamine phosphate synthase;thiamine monophosphate pyrophosphorylase;TMP diphosphorylase;thiamine-phosphate diphosphorylase (EC 2.5.1.3), encoded by BP0316.

naphthalene degradation (aerobic)
- NADH + naphthalene + oxygen + H+ → (1R,2S)-1,2-dihydronaphthalene-1,2-diol + NAD+ in the system. naphthalene dioxygenase;naphthalene 1,2-dioxygenase (EC 1.14.12.12), encoded by BP0586.

preQ0 biosynthesis
- ammonium + ATP + 7-carboxy-7-deazaguanine → preQ0 + ADP + H+ + phosphate + H2O in the system. 7-cyano-7-deazaguanine synthase (EC 6.3.4.20), encoded by BP0214.

NAD/NADP-NADH/NADPH cytosolic interconversion (yeast)
- ATP + NAD+ → ADP + NADP+ + H+ in the system. NAD kinase;NAD(+) kinase (EC 2.7.1.23), encoded by BP2505.

(R)-cysteate degradation
- (2R)-3-sulfolactate + NAD+ ⇌ 3-sulfopyruvate + NADH + H+ in the system. (2R)-3-sulfolactate dehydrogenase;(R)-sulfolactate dehydrogenase (EC 1.1.1.337), encoded by BP2780. PMID 10850983, 11451450, 15758220.

L-arginine degradation II (AST pathway)
- 2-oxoglutarate + N2-succinyl-L-ornithine ⇌ N2-succinyl-L-glutamate 5-semialdehyde + L-glutamate in the system. succinylornithine transaminase (EC 2.6.1.81), encoded by BP0451 or BP3539.

GDP-D-glycero-alpha-D-manno-heptose biosynthesis
- Sedoheptulose7-phosphate → D-glycero-D-manno-heptose 7-phosphate in the system. D-sedoheptulose 7-phosphate isomerase (EC 5.3.1.28), encoded by BP0388.

Lipid A-core biosynthesis
- ADP-L-glycero-beta-D-manno-heptose + alpha-D-Kdo-(2rarr4)-alpha-D-Kdo-(2rarr6)-lipid A → ADP + heptosyl-Kdo2-lipid A + H+ in the system. ADP-heptose:Kdo2-lipid A heptosyltransferase, encoded by BP0094.

methanofuran biosynthesis
- (5-formylfuran-3-yl)methyl phosphate + L-alanine → [5-(aminomethyl)furan-3-yl]methyl phosphate + pyruvate in the system. 2-furaldehyde phosphate aminotransferase (EC 2.6.1.108), encoded by BP1062.

detoxification of reactive carbonyls in chloroplasts
- methylglyoxal + NADPH + H+ → acetol + NADP+ in the system. methylglyoxal reductase, encoded by BP0900 or BP1609.

methylglyoxal degradation III
- methylglyoxal + NADPH + H+ → acetol + NADP+ in the system. methylglyoxal reductase, encoded by BP0900 or BP1609.

rutin degradation
- quercetin + oxygen → 2-protocatechuoylphloroglucinolcarboxylate + carbon monoxide in the system. quercetin 2,3-dioxygenase (EC 1.13.11.24), encoded by BP1600.

uracil degradation III
- 3-oxopropanoate + NADPH + H+ → 3-hydroxypropanoate + NADP+ in the system. malonic semialdehyde reductase;malonate semialdehyde reductase;3-hydroxypropionate:NADP+ oxidoreductase (EC 1.1.1.298), encoded by BP1241 or BP1917 or BP2038.

PRPP biosynthesis I
- ATP + ribose-5-phosphate ⇌ AMP + H+ + 5-phospho-alpha-D-ribose 1-diphosphate in the system. ribose-phosphate pyrophosphokinase;ribose-phosphate diphosphokinase (EC 2.7.6.1), encoded by BP3125.

glutathione biosynthesis
- ATP + glycine + gamma-L-glutamyl-L-cysteine → ADP + glutathione + H+ + phosphate in the system. glutathione synthetase (EC 6.3.2.3), encoded by BP1499.

acetaldehyde biosynthesis I
- ethanol + NAD+ ⇌ acetaldehyde + NADH + H+ in the system. alcohol dehydrogenase;ethanol dehydrogenase;NAD-dependent alcohol dehydrogenase;ethanol:NAD+ oxidoreductase (EC 1.1.1.1), encoded by BP2601.

pyruvate fermentation to ethanol III
- ethanol + NAD+ ⇌ acetaldehyde + NADH + H+ in the system. alcohol dehydrogenase;ethanol dehydrogenase;NAD-dependent alcohol dehydrogenase;ethanol:NAD+ oxidoreductase (EC 1.1.1.1), encoded by BP2601.

pyruvate fermentation to ethanol II
- ethanol + NAD+ ⇌ acetaldehyde + NADH + H+ in the system. alcohol dehydrogenase;ethanol dehydrogenase;NAD-dependent alcohol dehydrogenase;ethanol:NAD+ oxidoreductase (EC 1.1.1.1), encoded by BP2601.

pyruvate fermentation to ethanol I
- ethanol + NAD+ ⇌ acetaldehyde + NADH + H+ in the system. alcohol dehydrogenase;ethanol dehydrogenase;NAD-dependent alcohol dehydrogenase;ethanol:NAD+ oxidoreductase (EC 1.1.1.1), encoded by BP2601.

ethanol degradation I
- ethanol + NAD+ ⇌ acetaldehyde + NADH + H+ in the system. alcohol dehydrogenase;ethanol dehydrogenase;NAD-dependent alcohol dehydrogenase;ethanol:NAD+ oxidoreductase (EC 1.1.1.1), encoded by BP2601.

urea degradation II
- 2 H+ + urea + H2O ⇌ 2 ammonium + CO2 in the system. urease (EC 3.5.1.5), encoded by BP3168 or BP3169 or BP3171.

glutathione-glutaredoxin redox reactions
- NADPH + glutathione disulfide + H+ → 2 glutathione + NADP+ in the system. glutathione reductase (EC 1.8.1.7), encoded by BP2120.

glutathione-peroxide redox reactions
- NADPH + glutathione disulfide + H+ → 2 glutathione + NADP+ in the system. glutathione reductase (EC 1.8.1.7), encoded by BP2120.

CMP-2-keto-3-deoxy-D-glycero-D-galacto-nononate biosynthesis
- 3-deoxy-D-glycero-D-galacto-nononate 9-phosphate + H2O → 3-deoxy-D-glycero-D-galacto-non-2-ulopyranosonate + phosphate in the system. 2-keto-3-deoxy-D-glycero-D-galacto-nononate-9-phosphate phosphatase (EC 3.1.3.103), encoded by BP0700.

indole-3-acetate degradation
- anthranilate + NADH-P-OR-NOP + oxygen + 3 H+ → ammonium + CO2 + catechol + NAD(P)+ in the system. anthranilate dioxygenase (EC 1.14.12.1), encoded by BP0585.

anthranilate degradation I (aerobic)
- anthranilate + NADH-P-OR-NOP + oxygen + 3 H+ → ammonium + CO2 + catechol + NAD(P)+ in the system. anthranilate dioxygenase (EC 1.14.12.1), encoded by BP0585.

2-nitrobenzoate degradation II
- anthranilate + NADH-P-OR-NOP + oxygen + 3 H+ → ammonium + CO2 + catechol + NAD(P)+ in the system. anthranilate dioxygenase (EC 1.14.12.1), encoded by BP0585.

salidroside biosynthesis
- oxygen + tyramine + H2O → ammonium + hydrogen peroxide + (4-hydroxyphenyl)acetaldehyde in the system. tyramine oxidase (EC 1.4.3.4), encoded by BP0755. PMID 11729263, 7765483.

glucose degradation (oxidative)
- an oxidized electron carrier + D-gluconate → 2-keto-D-gluconate + A(H2) in the system. gluconate 2-dehydrogenase;D-gluconate dehydrogenase (EC 1.1.99.3), encoded by BP0692.

beta-(1,4)-mannan degradation
- alpha-D-mannose 1-phosphate ⇌ D-mannose-6-phosphate in the system. phosphomannomutase;phosphomannose mutase (EC 5.4.2.8), encoded by BP1970 or BP3141.

L-ascorbate biosynthesis I (L-galactose pathway)
- alpha-D-mannose 1-phosphate ⇌ D-mannose-6-phosphate in the system. phosphomannomutase;phosphomannose mutase (EC 5.4.2.8), encoded by BP1970 or BP3141.

beta-1,4-D-mannosyl-N-acetyl-D-glucosamine degradation
- alpha-D-mannose 1-phosphate ⇌ D-mannose-6-phosphate in the system. phosphomannomutase;phosphomannose mutase (EC 5.4.2.8), encoded by BP1970 or BP3141.

salinosporamide A biosynthesis
- chorismate ⇌ prephenate in the system. chorismate mutase (EC 5.4.99.5), encoded by BP0946.

L-tyrosine biosynthesis III
- chorismate ⇌ prephenate in the system. chorismate mutase (EC 5.4.99.5), encoded by BP0946.

L-phenylalanine biosynthesis II
- chorismate ⇌ prephenate in the system. chorismate mutase (EC 5.4.99.5), encoded by BP0946.